Organism: Saccharomyces cerevisiae S288C
Source: YMDB

Reactions of these enzymes among the pathway's metabolites:
1. PA(15:0/15:1(9Z)) + Hydrogen Ion + Cytidine triphosphate => Pyrophosphate + CDP-DG(15:0/15:1(9Z)); enzyme: Phosphatidate cytidylyltransferase (CDS1), Phosphatidate cytidylyltransferase, mitochondrial (TAM41)
2. CDP-DG(15:0/15:1(9Z)) + Glycerol 3-phosphate => PGP(15:0/15:1(9Z)) + Hydrogen Ion + Cytidine monophosphate; enzyme: CDP-diacylglycerol--glycerol-3-phosphate 3-phosphatidyltransferase (PGS1)
3. PGP(15:0/15:1(9Z)) + Water => Phosphate + PG(15:0/15:1(9Z)); enzyme: Phosphatidylglycerophosphatase GEP4, mitochondrial (GEP4)
4. PG(15:0/15:1(9Z)) + CDP-DG(16:0/16:0) => Cytidine monophosphate + Hydrogen Ion + CL(15:0/15:1(9Z)/20:0/22:1(11Z)); enzyme: Cardiolipin synthase (CRD1)
5. CL(15:0/15:1(9Z)/20:0/22:1(11Z)) => 1-MLCL(0:0/16:0/16:0/16:0); enzyme: Cld1p (N1P9W4)
6. 2-MLCL(16:0/16:0/16:0/0:0) => CL(15:0/15:1(9Z)/20:0/22:1(11Z)); enzyme: Taz1p (N1NWI7)

Proteins:
Probable 1-acyl-sn-glycerol-3-phosphate acyltransferase (SLC1, YDL052C, P33333); Glycerol-3-phosphate O-acyltransferase 1 (GPT1, YBL011W, P32784); Glycerol-3-phosphate O-acyltransferase 2 (GPT2, YKR067W, P36148); Lysophospholipid acyltransferase (ALE1, YOR175C, Q08548); CDP-diacylglycerol--glycerol-3-phosphate 3-phosphatidyltransferase (PGS1, YCL004W, P25578); Phosphatidate cytidylyltransferase (CDS1, YBR029C, P38221); Cardiolipin synthase (CRD1, YDL142C, Q07560); Lipase 5 (TGL5, YOR081C, Q12043); Lipase 4 (TGL4, YKR089C, P36165); Phosphatidylglycerophosphatase GEP4, mitochondrial (GEP4, YHR100C, P38812); Taz1p (N1NWI7); Cld1p (N1P9W4); Mitochondrial distribution and morphology protein 35 (MDM35, YKL053C-A, O60200); Mitochondrial distribution and morphology protein 10 (MDM10, YAL010C, P18409); Maintenance of mitochondrial morphology protein 1 (MMM1, YLL006W, P41800); Mitochondrial distribution and morphology protein 34 (MDM34, YGL219C, P53083); Phosphatidate cytidylyltransferase, mitochondrial (TAM41, YGR046W, P53230); Protein UPS1, mitochondrial (UPS1, YLR193C, Q05776); Lysophosphatidic acid:oleoyl-CoA acyltransferase 1 (LOA1, YPR139C, Q06508); Mitochondrial distribution and morphology protein 12 (MDM12, YOL009C, Q92328)

Metabolites:
Coenzyme A; Glycerol 3-phosphate; Pyrophosphate; LPA(16:0/0:0); Cytidine triphosphate; Palmityl-CoA; Dihydroxyacetone phosphate; Cytidine monophosphate; NADPH; NADP; hexadec-2-enoyl-CoA; palmitoyl-CoA; hydron; water; phosphate; PA(16:0/16:1(9Z)); CL(15:0/15:1(9Z)/20:0/22:1(11Z)); 1-MLCL(0:0/16:0/16:0/16:0); 2-MLCL(16:0/16:0/16:0/0:0); CDP-DG(15:0/15:1(9Z)); CDP-DG(16:0/16:0); PA(15:0/15:1(9Z)); PGP(15:0/15:1(9Z)); PG(15:0/15:1(9Z)); Glycerone phosphate

Pathway: Cardiolipin Biosynthesis CL(15:0/15:1(9Z)/20:0/22:1(11Z)) (PW011725)